Exchange and demand reactions in an organism or community that the file does not name
Subsystem of bin47.mdl (vicru93/Community-scale-metabolic-modelling-in-AD), a genome-scale metabolic model of an organism or community that the file does not name. It holds 91 reactions.

Boundary reactions, extracellular space, both ways: Cl-; Vitamin B12; O2; ala-L-Thr-L; Maltose; Zn2+; BIOT; L-Arabinose; L-Valine; Co2+; Ala-Leu; Uracil; L-Malate; Ni2+; Na+; L-Tyrosine; L-Aspartate; H2S; Calomide; Thiamin; fe3; Pyruvate; Gly-Met; Ca2+; Ethanol; D-Lactate; H2; H2O; Riboflavin; Sulfite; CO2; Mn2+; NH3; Gly-Gln; Nitrite; Amylotriose; L-alanylglycine; tungstate; H+; met-L-ala-L; Folate; Succinate; Gly-Leu; Ala-Ala; gly-asp-L; Pb; Acetaldehyde; chromate; gly-asn-L; L-Isoleucine; 4-Hydroxybenzoate; Cys-Gly; L-Lactate; Sulfate; Cd2+; gly-pro-L; Fumarate; L-Leucine; Ala-Gln; Cbl; Methanol; Enterobactin; Cu2+; K+; NO; Gly-Tyr; Maltohexaose; Formate; Phosphate; L-Tryptophan; Gly-Cys; Fe-enterochlin; CoA; L-Glutamate; Acetate; Nitrous oxide; Ala-His; Glycerol; Mg; ala-L-glu-L; Hg2+; D-Glucose; Fe2+; MTTL; H2S2O3; Gly-Phe; Tetrathionate; ala-L-asp-L; gly-glu-L.
Boundary reactions, cytosol, leaves the system: glycogen(n-1); Biomass.